# Cardiolipin Biosynthesis CL(a-15:0/17:0/23:0/25:0) (SMP0665020)

Organism: Rattus norvegicus
Category: Metabolite Pathway / Metabolic
Propagated by homology from SMP0224508

## Description
Cardiolipin (CL) is an important component of the inner mitochondrial membrane where it constitutes about 20% of the total lipid composition. It is essential for the optimal function of numerous enzymes that are involved in mitochondrial energy metabolism (Wikipedia). Cardiolipin biosynthesis occurs mainly in the mitochondria, but there also exists an alternative synthesis route for CDP-diacylglycerol that takes place in the endoplasmic reticulum. This second route may supplement this pathway. All membrane-localized enzymes are coloured dark green in the image. First, dihydroxyacetone phosphate (or glycerone phosphate) from glycolysis is used by the cytosolic enzyme glycerol-3-phosphate dehydrogenase [NAD(+)] to synthesize sn-glycerol 3-phosphate. Second, the mitochondrial outer membrane enzyme glycerol-3-phosphate acyltransferase esterifies an acyl-group to the sn-1 position of sn-glycerol 3-phosphate to form 1-acyl-sn-glycerol 3-phosphate (lysophosphatidic acid or LPA). Third, the enzyme 1-acyl-sn-glycerol-3-phosphate acyltransferase converts LPA into phosphatidic acid (PA or 1,2-diacyl-sn-glycerol 3-phosphate) by esterifying an acyl-group to the sn-2 position of the glycerol backbone. PA is then transferred to the inner mitochondrial membrane to continue cardiolipin synthesis. Fourth, magnesium-dependent phosphatidate cytidylyltransferase catalyzes the conversion of PA into CDP-diacylglycerol. Fifth, CDP-diacylglycerol--glycerol-3-phosphate 3-phosphatidyltransferase synthesizes phosphatidylglycerophosphate (PGP). Sixth, phosphatidylglycerophosphatase and protein-tyrosine phosphatase dephosphorylates PGP to form phosphatidylglycerol (PG). Last, cardiolipin synthase catalyzes the synthesis of cardiolipin by transferring a phosphatidyl group from a second CDP-diacylglycerol to PG. It requires a divalent metal cation cofactor.

## References
PMID 15057822, PMID 22673903, PMID 15489334, PMID 15632090